Glycosaminoglycan degradation in an organism or community that the file does not name
Subsystem of target_model_Cluster14_nrps (kaist-sbml/gem), a genome-scale metabolic model of an organism or community that the file does not name. It holds 3 reactions and 4 genes.

1. R07807_c (R07807)
   MNXM9338 + H2O ⇌ MNXM7904 + D-Galactose  (cytoplasm)
   Genes: XNR_RS02555 or XNR_RS08350

2. R07810_c (R07810)
   MNXM7904 + H2O ⇌ N-acetyl-D-galactosamine + MNXM9325  (cytoplasm)
   Genes: XNR_RS10365 or XNR_RS21250

3. R07809_c (R07809)
   MNXM9280 + H2O ⇌ N-acetyl-D-galactosamine + MNXM9325  (cytoplasm)
   Genes: XNR_RS10365 or XNR_RS21250

Genes: XNR_RS02555, XNR_RS08350, XNR_RS10365, XNR_RS21250